Xylene degradation in Clostridioides difficile QCD 66c26
Subsystem of AGORA2 Clostridioides difficile QCD 66c26, a genome-scale metabolic model of Clostridioides difficile QCD 66c26, version 2.01. It holds 3 reactions and 2 genes.

1. 2-Hydroxy-3-carboxy-6-oxo-7-methylocta-2,4-dienoate carboxy-lyase (HCMODCL)
   2-Hydroxy-3-carboxy-6-oxo-7-methylocta-2,4-dienoate + H+ <=> 2-Hydroxy-6-oxo-7-methylocta-2,4-dienoate + CO2  (cytosol)
   Genes: WP_009893631.1

2. 2-Hydroxy-6-oxo-7-methylocta-2,4-dienoate acylhydrolase (HMODAH)
   2-Hydroxy-6-oxo-7-methylocta-2,4-dienoate + H2O <=> H+ + Isobutyrate, 2-Methylpropanoate + 2-Oxopent-4-enoate  (cytosol)
   Genes: QAC_RS0217455

3. 2-hydroxymuconic semi-aldehyde (m-xylene) (HMSALD)
   Acetate + H+ + 2-Oxopent-4-enoate <=> 2-Hydroxy-6-oxo-hept-2,4-dienoate + H2O  (cytosol)
   Genes: QAC_RS0217455